Cardiolipin Biosynthesis CL(20:2(11Z,14Z)/20:4(5Z,8Z,11Z,14Z)/22:5(4Z,7Z,10Z,13Z,16Z)/20:5(5Z,8Z,11Z,14Z,17Z)) (SMP0250265)

Organism: Homo sapiens
Category: Metabolite Pathway / Metabolic

Description
Cardiolipin (CL) is an important component of the inner mitochondrial membrane where it constitutes about 20% of the total lipid composition. It is essential for the optimal function of numerous enzymes that are involved in mitochondrial energy metabolism (Wikipedia). Cardiolipin biosynthesis occurs mainly in the mitochondria, but there also exists an alternative synthesis route for CDP-diacylglycerol that takes place in the endoplasmic reticulum. This second route may supplement this pathway. All membrane-localized enzymes are coloured dark green in the image. First, dihydroxyacetone phosphate (or glycerone phosphate) from glycolysis is used by the cytosolic enzyme glycerol-3-phosphate dehydrogenase [NAD(+)] to synthesize sn-glycerol 3-phosphate. Second, the mitochondrial outer membrane enzyme glycerol-3-phosphate acyltransferase esterifies an acyl-group to the sn-1 position of sn-glycerol 3-phosphate to form 1-acyl-sn-glycerol 3-phosphate (lysophosphatidic acid or LPA). Third, the enzyme 1-acyl-sn-glycerol-3-phosphate acyltransferase converts LPA into phosphatidic acid (PA or 1,2-diacyl-sn-glycerol 3-phosphate) by esterifying an acyl-group to the sn-2 position of the glycerol backbone. PA is then transferred to the inner mitochondrial membrane to continue cardiolipin synthesis. Fourth, magnesium-dependent phosphatidate cytidylyltransferase catalyzes the conversion of PA into CDP-diacylglycerol. Fifth, CDP-diacylglycerol--glycerol-3-phosphate 3-phosphatidyltransferase synthesizes phosphatidylglycerophosphate (PGP). Sixth, phosphatidylglycerophosphatase and protein-tyrosine phosphatase dephosphorylates PGP to form phosphatidylglycerol (PG). Last, cardiolipin synthase catalyzes the synthesis of cardiolipin by transferring a phosphatidyl group from a second CDP-diacylglycerol to PG. It requires a divalent metal cation cofactor.

Proteins
Glycerol-3-phosphate dehydrogenase [NAD(+)], cytoplasmic (GPD1, P21695); 1-Acyl-sn-glycerol-3-phosphate acyltransferase epsilon (AGPAT5, Q9NUQ2); Phosphatidate cytidylyltransferase 2 (CDS2, O95674); CDP-diacylglycerol--glycerol-3-phosphate 3-phosphatidyltransferase, mitochondrial (PGS1, Q32NB8); Phosphatidylglycerophosphatase and protein-tyrosine phosphatase 1 (PTPMT1, Q8WUK0); Cardiolipin synthase (CRLS1, Q9UJA2); Glycerol-3-phosphate acyltransferase

Genes in the diagram
GPAM

Metabolites
Arachidonyl-CoA; Coenzyme A; Cytidine monophosphate; Cytidine triphosphate; Dihydroxyacetone phosphate; Eicosadienoyl-CoA; Glycerol 3-phosphate; Hydrogen Ion; LysoPA(20:2(11Z,14Z)/0:0); NAD; NADH; PA(20:2(11Z,14Z)/20:4(5Z,8Z,11Z,14Z)); PG(16:0/16:0); Phosphate; Pyrophosphate; Water

Reactions among these elements
1. Dihydroxyacetone phosphate + NADH => Glycerol 3-phosphate + NAD; enzyme: Glycerol-3-phosphate dehydrogenase [NAD(+)], cytoplasmic (GPD1)
2. Eicosadienoyl-CoA + Glycerol 3-phosphate => Coenzyme A + LysoPA(20:2(11Z,14Z)/0:0); enzyme: Glycerol-3-phosphate acyltransferase (GPAM)
3. LysoPA(20:2(11Z,14Z)/0:0) + Arachidonyl-CoA => Coenzyme A + PA(20:2(11Z,14Z)/20:4(5Z,8Z,11Z,14Z)); enzyme: 1-Acyl-sn-glycerol-3-phosphate acyltransferase epsilon

References
PMID 16678169, PMID 21173190, PMID 22409430, PMID 16460752, PMID 24549054, PMID 7772607, PMID 14702039, PMID 17974005